Cardiolipin Biosynthesis CL(11:0/11:0/i-17:0/i-20:0) (PW184606)

Organism: Homo sapiens
Category: Metabolic

Summary
Cardiolipin (CL) is an important component of the inner mitochondrial membrane where it constitutes about 20% of the total lipid composition. It is essential for the optimal function of numerous enzymes that are involved in mitochondrial energy metabolism (Wikipedia). Cardiolipin biosynthesis occurs mainly in the mitochondria, but there also exists an alternative synthesis route for CDP-diacylglycerol that takes place in the endoplasmic reticulum. This second route may supplement this pathway. All membrane-localized enzymes are coloured dark green in the image. First, dihydroxyacetone phosphate (or glycerone phosphate) from glycolysis is used by the cytosolic enzyme glycerol-3-phosphate dehydrogenase [NAD(+)] to synthesize sn-glycerol 3-phosphate. Second, the mitochondrial outer membrane enzyme glycerol-3-phosphate acyltransferase esterifies an acyl-group to the sn-1 position of sn-glycerol 3-phosphate to form 1-acyl-sn-glycerol 3-phosphate (lysophosphatidic acid or LPA). Third, the enzyme 1-acyl-sn-glycerol-3-phosphate acyltransferase converts LPA into phosphatidic acid (PA or 1,2-diacyl-sn-glycerol 3-phosphate) by esterifying an acyl-group to the sn-2 position of the glycerol backbone. PA is then transferred to the inner mitochondrial membrane to continue cardiolipin synthesis. Fourth, magnesium-dependent phosphatidate cytidylyltransferase catalyzes the conversion of PA into CDP-diacylglycerol. Fifth, CDP-diacylglycerol--glycerol-3-phosphate 3-phosphatidyltransferase synthesizes phosphatidylglycerophosphate (PGP). Sixth, phosphatidylglycerophosphatase and protein-tyrosine phosphatase dephosphorylates PGP to form phosphatidylglycerol (PG). Last, cardiolipin synthase catalyzes the synthesis of cardiolipin by transferring a phosphatidyl group from a second CDP-diacylglycerol to PG. It requires a divalent metal cation cofactor.

Reactions among these elements
1. Dihydroxyacetone phosphate + NADH => Glycerol 3-phosphate + NAD; catalysed by Glycerol-3-phosphate dehydrogenase [NAD(+)], cytoplasmic (GPD1)

Proteins
Glycerol-3-phosphate dehydrogenase [NAD(+)], cytoplasmic (GPD1, P21695); 1-Acyl-sn-glycerol-3-phosphate acyltransferase epsilon (AGPAT5, Q9NUQ2); Phosphatidate cytidylyltransferase 2 (CDS2, O95674); CDP-diacylglycerol--glycerol-3-phosphate 3-phosphatidyltransferase, mitochondrial (PGS1, Q32NB8); Phosphatidylglycerophosphatase and protein-tyrosine phosphatase 1 (PTPMT1, Q8WUK0); Cardiolipin synthase (CRLS1, Q9UJA2); Glycerol-3-phosphate acyltransferase

Genes in the diagram
GPAM

Metabolites
CDP-DG(i-17:0/i-20:0); Coenzyme A; Cytidine monophosphate; Cytidine triphosphate; Dihydroxyacetone phosphate; Glycerol 3-phosphate; Hydrogen Ion; NAD; NADH; PG(16:0/16:0); Phosphate; Pyrophosphate; Undecanoyl-CoA; Water

References
PMID 16678169, PMID 21173190, PMID 22409430, PMID 18238778, PMID 16460752